Cardiolipin Biosynthesis CL(15:0/a-17:0/18:0/18:0) (SMP0663132)

Organism: Rattus norvegicus
Category: Metabolite Pathway / Metabolic
Propagated by homology from SMP0222620

Description
Cardiolipin (CL) is an important component of the inner mitochondrial membrane where it constitutes about 20% of the total lipid composition. It is essential for the optimal function of numerous enzymes that are involved in mitochondrial energy metabolism (Wikipedia). Cardiolipin biosynthesis occurs mainly in the mitochondria, but there also exists an alternative synthesis route for CDP-diacylglycerol that takes place in the endoplasmic reticulum. This second route may supplement this pathway. All membrane-localized enzymes are coloured dark green in the image. First, dihydroxyacetone phosphate (or glycerone phosphate) from glycolysis is used by the cytosolic enzyme glycerol-3-phosphate dehydrogenase [NAD(+)] to synthesize sn-glycerol 3-phosphate. Second, the mitochondrial outer membrane enzyme glycerol-3-phosphate acyltransferase esterifies an acyl-group to the sn-1 position of sn-glycerol 3-phosphate to form 1-acyl-sn-glycerol 3-phosphate (lysophosphatidic acid or LPA). Third, the enzyme 1-acyl-sn-glycerol-3-phosphate acyltransferase converts LPA into phosphatidic acid (PA or 1,2-diacyl-sn-glycerol 3-phosphate) by esterifying an acyl-group to the sn-2 position of the glycerol backbone. PA is then transferred to the inner mitochondrial membrane to continue cardiolipin synthesis. Fourth, magnesium-dependent phosphatidate cytidylyltransferase catalyzes the conversion of PA into CDP-diacylglycerol. Fifth, CDP-diacylglycerol--glycerol-3-phosphate 3-phosphatidyltransferase synthesizes phosphatidylglycerophosphate (PGP). Sixth, phosphatidylglycerophosphatase and protein-tyrosine phosphatase dephosphorylates PGP to form phosphatidylglycerol (PG). Last, cardiolipin synthase catalyzes the synthesis of cardiolipin by transferring a phosphatidyl group from a second CDP-diacylglycerol to PG. It requires a divalent metal cation cofactor.

References
PMID 15057822, PMID 22673903, PMID 15489334, PMID 15632090